Path2Models BMID000000140369: Galactose metabolism
Organism: Photobacterium profundum SS9
25 reactions and 30 genes.
The model assigns no subsystems; reactions are grouped by the KEGG pathway of their KEGG reaction, so a group may be only a fragment of its pathway. Arrows are two-way because the pipeline did not curate directions.

1. alpha-D-Glucose 1-phosphate 1,6-phosphomutase, EC 5.4.2.10, 5.4.2.2, 5.4.2.5, 5.4.2.6, 5.4.2.8
   alpha-D-glucose 6-phosphate(2-) <=> alpha-D-glucose 1-phosphate(2-)  (intracellular)
   Genes: PBPRA1040

2. UTP:alpha-D-glucose-1-phosphate uridylyltransferase, EC 2.7.7.9
   H(+) + diphosphate(3-) + UDP-D-glucose(2-) <=> H(+) + UTP (3-) + alpha-D-glucose 1-phosphate(2-)  (intracellular)
   Genes: PBPRA2642 or PBPRA2674

3. UDP-glucose:alpha-D-galactose-1-phosphate uridylyltransferase, EC 2.7.7.12
   alpha-D-galactose 1-phosphate(2-) + UDP-D-glucose(2-) <=> alpha-D-glucose 1-phosphate(2-) + UDP-alpha-D-galactose  (intracellular)
   Genes: PBPRA2081

4. UDP-glucose 4-epimerase, EC 5.1.3.2
   UDP-D-glucose(2-) <=> UDP-alpha-D-galactose  (intracellular)
   Genes: PBPRA2082 or PBPRB0983

5. UTP:alpha-D-galactose-1-phosphate uridylyltransferase, EC 2.7.7.10
   H(+) + diphosphate(3-) + UDP-alpha-D-galactose <=> H(+) + UTP (3-) + alpha-D-galactose 1-phosphate(2-)  (intracellular)
   Genes: PBPRA2081

6. ATP:D-galactose 1-phosphotransferase, EC 2.7.1.6
   H(+) + alpha-D-galactose 1-phosphate(2-) + ADP <=> ATP + D-galactopyranose  (intracellular)
   Genes: PBPRA2080

7. R03634, EC 3.2.1.22
   raffinose + D-galactopyranose <=> stachyose + H2O  (intracellular)
   Genes: PBPRB0018 or PBPRB0258

8. R05549, EC 3.2.1.22
   melibiose + D-galactopyranose <=> manninotriose + H2O  (intracellular)
   Genes: PBPRB0018 or PBPRB0258

9. Raffinose galactohydrolase, EC 3.2.1.22
   H2O + raffinose <=> sucrose + D-galactopyranose  (intracellular)
   Genes: PBPRB0018 or PBPRB0258

10. Galactosylglycerol galactohydrolase, EC 3.2.1.22
   H2O + 3-beta-D-galactosyl-sn-glycerol <=> alditol + D-galactopyranose  (intracellular)
   Genes: PBPRB0018 or PBPRB0258

11. Epimelibiose galactohydrolase, EC 3.2.1.22
   H2O + Epimelibiose <=> D-mannopyranose + D-galactopyranose  (intracellular)
   Genes: PBPRB0018 or PBPRB0258

12. Melibiitol galactohydrolase, EC 3.2.1.22
   H2O + 1-O-β-D-glucopyranosyl-D-mannitol <=> D-glucitol + D-galactopyranose  (intracellular)
   Genes: PBPRB0018 or PBPRB0258

13. 3-O-alpha-D-Galactosyl-1D-myo-inositol galactohydrolase, EC 3.2.1.22
   H2O + alpha-D-galactosyl-(1->3)-1D-myo-inositol <=> myo-inositol + D-galactopyranose  (intracellular)
   Genes: PBPRB0018 or PBPRB0258

14. Lactose galactohydrolase, EC 3.2.1.108, 3.2.1.23
   H2O + lactose <=> D-galactopyranose + alpha-D-glucose  (intracellular)
   Genes: PBPRA2084 or PBPRA2085 or PBPRB0034

15. Galactan galactohydrolase, EC 3.2.1.23
   H2O + galactan <=> galactan + D-galactopyranose  (intracellular)
   Genes: PBPRB0034

16. melibiose galactohydrolase, EC 3.2.1.20, 3.2.1.22
   melibiose + H2O <=> D-glucopyranose + D-galactopyranose  (intracellular)
   Genes: PBPRB0018 or PBPRB0258

17. sucrose glucohydrolase, EC 3.2.1.10, 3.2.1.20, 3.2.1.26, 3.2.1.48
   sucrose + H2O <=> beta-D-fructofuranose + D-glucopyranose  (intracellular)
   Genes: PBPRA1726 or PBPRB0321 or PBPRB0410

18. UTP:D-Tagatose 6-phosphate 1-phosphotransferase, EC 2.7.1.11
   2 H(+) + D-tagatose 1,6-bisphosphate + UDP <=> UTP (3-) + D-tagatofuranose 6-phosphate(2-)  (intracellular)
   Genes: PBPRA0234

19. ATP:D-tagatose-6-phosphate 1-phosphotransferase, EC 2.7.1.11, 2.7.1.144, 2.7.1.145, 2.7.1.56
   H(+) + D-tagatose 1,6-bisphosphate + ADP <=> ATP + D-tagatofuranose 6-phosphate(2-)  (intracellular)
   Genes: PBPRA0234

20. CTP:D-Tagatose 6-phosphate 1-phosphotransferase, EC 2.7.1.11
   2 H(+) + D-tagatose 1,6-bisphosphate + CDP <=> CTP(3-) + D-tagatofuranose 6-phosphate(2-)  (intracellular)
   Genes: PBPRA0234

21. ITP:D-Tagatose 6-phosphate 1-phosphotransferase, EC 2.7.1.11
   2 H(+) + D-tagatose 1,6-bisphosphate + IDP <=> ITP(3-) + D-tagatofuranose 6-phosphate(2-)  (intracellular)
   Genes: PBPRA0234

22. D-tagatose 1,6-bisphosphate D-glyceraldehyde-3-phosphate-lyase (glycerone-phosphate-forming), EC 4.1.2.40
   D-tagatose 1,6-bisphosphate <=> D-glyceraldehyde 3-phosphate + glycerone phosphate  (intracellular)
   Genes: PBPRB0141 or PBPRB0157 or PBPRB1037 or PBPRB1043

23. Protein-N(pai)-phosphohistidine:N-Acetyl-D-galactosamine N(pai)-phosphotransferase, EC 2.7.1.69
   2 H(+) + Protein histidine + N-acetyl-D-galactosamine 6-phosphate <=> N-acetyl-D-galactosamine + Protein N(pi)-phospho-L-histidine  (intracellular)
   Genes: PBPRB0143 or PBPRB0144 or PBPRB0145 or PBPRB0146 or PBPRB1038 or PBPRB1039 or PBPRB1040 or PBPRB1041

24. Protein-N(pai)-phosphohistidine:D-Galactosamine N(pai)-phosphotransferase, EC 2.7.1.69
   2 H(+) + D-galactosamine 6-phosphate + Protein histidine <=> Protein N(pi)-phospho-L-histidine + D-Chondrosamine  (intracellular)
   Genes: PBPRB0146 or PBPRB1041

25. N-acetyl-D-galactosamine 6-phosphate amidohydrolase, EC 3.5.1.25
   H2O + N-acetyl-D-galactosamine 6-phosphate <=> acetate + D-galactosamine 6-phosphate  (intracellular)
   Genes: PBPRB0147 or PBPRB1042